One subsystem of Lactobacillus taiwanensis strain 111w (Tjmoutinho/Lactobacillus), a genome-scale metabolic model of Lactobacillus taiwanensis: 32 reactions and 24 genes.
The model file names no subsystems; reactions are grouped by the subsystem or pathway that their identifiers have in BiGG, VMH, KEGG or MetaCyc, so a group may be only a fragment of its pathway.

reaction | equation | compartment | EC | gene rule | PMID
ATP phosphohydrolase (protein-secreting) | H2O + ATP => ADP + Phosphate + H+ | cytosol | 3.6.1.15, 3.6.1.3, 3.6.1.5 | 508451_._13_._peg_._1127 | -
guanosine-3',5'-bis(diphosphate) 3'-diphosphohydrolase | H2O + Guanosine 3',5'-bis(diphosphate) => PPi + GDP | cytosol | 3.1.7.2 | 508451_._13_._peg_._962 | -
ATP:AMP phosphotransferase | ATP + AMP + H+ <=> 2 ADP | cytosol | 2.7.4.3 | 508451_._13_._peg_._745 | -
2'-Deoxyguanosine 5'-triphosphate:oxydized-thioredoxin 2'-oxidoreductase | GTP + trdrd => H2O + dGTP + trdox | cytosol | 1.17.4.2 | 508451_._13_._peg_._2006 | -
ATP:deoxyguanosine 5'-phosphotransferase | ATP + Deoxyguanosine <=> ADP + H+ + dGMP | cytosol | 2.7.1.113 | ((508451_._13_._peg_._1400 or 508451_._13_._peg_._1401) and (508451_._13_._peg_._1400 or 508451_._13_._peg_._1401)) or (508451_._13_._peg_._1400 or 508451_._13_._peg_._1401) | -
ATP:(d)GMP phosphotransferase | ATP + H+ + dGMP <=> ADP + dGDP | cytosol | 2.7.4.12, 2.7.4.8 | 508451_._13_._peg_._1659 or 508451_._13_._peg_._1659 | -
Adenosine ribohydrolase | H2O + Adenosine <=> D-Ribose + Adenine | cytosol | 3.2.2.1, 3.2.2.7, 3.2.2.8 | 508451_._13_._peg_._1034 | -
Xanthosine ribohydrolase | H2O + Xanthosine <=> D-Ribose + XAN | cytosol | 3.2.2.1, 3.2.2.8 | 508451_._13_._peg_._1034 | -
Inosine ribohydrolase | H2O + Inosine <=> D-Ribose + HYXN | cytosol | 3.2.2.1, 3.2.2.2, 3.2.2.8 | 508451_._13_._peg_._1034 | -
Guanosine ribohydrolase | H2O + Guanosine <=> D-Ribose + Guanine | cytosol | 3.2.2.1, 3.2.2.8 | 508451_._13_._peg_._1034 | -
GMP:diphosphate 5-phospho-alpha-D-ribosyltransferase | PRPP + Guanine => PPi + H+ + GMP | cytosol | 2.4.2.22, 2.4.2.7, 2.4.2.8 | 508451_._13_._peg_._1591 or 508451_._13_._peg_._545 | -
inosine-5'-phosphate:NADP+ oxidoreductase (aminating) | NADPH + 2 H+ + GMP => NADP + NH3 + IMP | cytosol | 1.6.6.8, 1.7.1.7 | 508451_._13_._peg_._652 | -
IMP:L-aspartate ligase (GDP-forming) | GTP + L-Aspartate + IMP => Phosphate + GDP + 2 H+ + Adenylosuccinate | cytosol | 6.3.4.4 | 508451_._13_._peg_._651 | -
N6-(1,2-dicarboxyethyl)AMP AMP-lyase (fumarate-forming) | Adenylosuccinate <=> AMP + Fumarate | cytosol | 4.3.2.2 | 508451_._13_._peg_._650 or 508451_._13_._peg_._650 | -
1-(5'-Phosphoribosyl)-5-amino-4-(N-succinocarboxamide)-imidazole AMP-lyase | SAICAR <=> H+ + Fumarate + AICAR | cytosol | 4.3.2.2 | 508451_._13_._peg_._650 or 508451_._13_._peg_._650 | -
IMP:NAD+ oxidoreductase | H2O + NAD + IMP <=> NADH + H+ + XMP | cytosol | 1.1.1.205 | 508451_._13_._peg_._1303 | -
ATP:GMP phosphotransferase | ATP + H+ + GMP <=> ADP + GDP | cytosol | 2.7.4.8 | 508451_._13_._peg_._1659 or 508451_._13_._peg_._1659 | -
IMP:diphosphate phospho-D-ribosyltransferase | PRPP + HYXN => PPi + H+ + IMP | cytosol | 2.4.2.8 | 508451_._13_._peg_._1591 or 508451_._13_._peg_._545 | -
XMP:pyrophosphate phosphoribosyltransferase | PRPP + XAN => PPi + H+ + XMP | cytosol | 2.4.2.22, 2.4.2.8 | (508451_._13_._peg_._1591 or 508451_._13_._peg_._545) or 508451_._13_._peg_._826 | -
AMP:diphosphate phospho-D-ribosyltransferase | PRPP + Adenine => PPi + AMP + H+ | cytosol | 2.4.2.7, 2.4.2.8 | 508451_._13_._peg_._1120 | -
ADPribose ribophosphohydrolase | H2O + ADPribose => AMP + 2 H+ + ribose-5-phosphate | cytosol | 3.6.1.-, 3.6.1.13, 3.6.1.21 | 508451_._13_._peg_._1775 or 508451_._13_._peg_._595 | -
ATP:deoxyadenosine 5'-phosphotransferase | ATP + Deoxyadenosine <=> ADP + H+ + dAMP | cytosol | 2.7.1.76 | (508451_._13_._peg_._1400 or 508451_._13_._peg_._1401) and (508451_._13_._peg_._1400 or 508451_._13_._peg_._1401) | -
ATP:dAMP phosphotransferase | ATP + H+ + dAMP <=> ADP + dADP | cytosol | 2.7.4.11, 2.7.4.3 | 508451_._13_._peg_._745 | -
2'-Deoxyadenosine 5'-diphosphate:oxidized-thioredoxin 2'-oxidoreductase | ADP + trdrd => H2O + dADP + trdox | cytosol | 1.17.4.1 | 508451_._13_._peg_._1967 | -
ATP:GTP 3'-diphosphotransferase | ATP + GTP <=> AMP + 2 H+ + Guanosine 5'-triphosphate,3'-diphosphate | cytosol | 2.7.6.5 | 508451_._13_._peg_._962 or (508451_._13_._peg_._1810 or 508451_._13_._peg_._421) | -
2',3'-Cyclic AMP 3'-nucleotidohydrolase | H2O + 2',3'-Cyclic AMP => H+ + 3'-AMP | cytosol | 3.1.4.16 | 508451_._13_._peg_._1042 | -
2',3'-Cyclic GMP 3'-nucleotidohydrolase | H2O + 2',3'-Cyclic GMP => H+ + Gp | cytosol | 3.1.4.16 | 508451_._13_._peg_._1042 | -
ATP:adenosine 5'-phosphotransferase | ATP + Adenosine <=> ADP + AMP + H+ | cytosol | 2.7.1.20, 2.7.1.74 | 508451_._13_._peg_._12 | -
2'-Deoxyguanosine 5'-diphosphate:oxidized-thioredoxin 2'-oxidoreductase | GDP + trdrd => H2O + dGDP + trdox | cytosol | 1.17.4.1 | 508451_._13_._peg_._1967 | -
5-Hydroxyisourate amidohydrolase | H2O + 5-Hydroxyisourate => H+ + 5-Hydroxy-2-oxo-4-ureido-2,5-dihydro-1H-imidazole-5-carboxylate | cytosol | 3.5.2.17 | 508451_._13_._peg_._497 | -
rxn04457 | 5-Hydroxy-2-oxo-4-ureido-2,5-dihydro-1H-imidazole-5-carboxylate => CO2 + (R)-Allantoin | cytosol | - | - | -
2'-Deoxyadenosine 5'-triphosphate:oxydized-thioredoxin 2'-oxidoreductase | ATP + trdrd => H2O + dATP + trdox | cytosol | 1.17.4.2 | 508451_._13_._peg_._2006 | -

Genes: 508451_._13_._peg_._1591, 508451_._13_._peg_._545, 508451_._13_._peg_._1127, 508451_._13_._peg_._650, 508451_._13_._peg_._962, 508451_._13_._peg_._652, 508451_._13_._peg_._745, 508451_._13_._peg_._2006, 508451_._13_._peg_._1400, 508451_._13_._peg_._1401, 508451_._13_._peg_._1034, 508451_._13_._peg_._1120, 508451_._13_._peg_._651, 508451_._13_._peg_._1659, 508451_._13_._peg_._826, 508451_._13_._peg_._1775, 508451_._13_._peg_._595, 508451_._13_._peg_._1967, 508451_._13_._peg_._1810, 508451_._13_._peg_._421, 508451_._13_._peg_._1042, 508451_._13_._peg_._1303, 508451_._13_._peg_._12, 508451_._13_._peg_._497

Subsystem: Purine metabolism